A KEGG organism pathway
Organism: Colwellia sp. PAMC 20917 (Prokaryotes > Bacteria > other Gammaproteobacteria > Colwellia)
The steps and any description are KEGG's general ones. This genome's genes are matched to them by orthology.

Genes
  A3Q34_14515: single-stranded-DNA-specific exonuclease RecJ [K07462; EC 3.1.-.-]
  A3Q34_04880: hypothetical protein [K03111]
  A3Q34_09630: hypothetical protein [K03111]
  A3Q34_12150: single-stranded DNA-binding protein [K03111]
  A3Q34_10410: DNA recombination protein RecF [K03629]
  A3Q34_07120: hypothetical protein [K03584]
  recR (A3Q34_15740): recombination protein RecR [K06187]
  recA (A3Q34_05775): DNA recombination/repair protein RecA [K03553]
  A3Q34_09955: DNA polymerase I [K02335; EC 2.7.7.7]
  A3Q34_16180: Holliday junction DNA helicase RuvA [K03550]
  ruvB (A3Q34_16185): Holliday junction DNA helicase RuvB [K03551; EC 5.6.2.4]
  A3Q34_16175: crossover junction endodeoxyribonuclease RuvC [K01159; EC 3.1.21.10]
  A3Q34_10955: ATP-dependent DNA helicase RecG [K03655; EC 5.6.2.4]
  A3Q34_18725: hypothetical protein [K03582; EC 3.1.11.5]
  A3Q34_18720: exodeoxyribonuclease V subunit gamma [K03583; EC 3.1.11.5]
  A3Q34_18730: hypothetical protein [K03581; EC 3.1.11.5]
  dnaE (A3Q34_03255): DNA polymerase III subunit alpha [K02337; EC 2.7.7.7]
  A3Q34_10415: DNA polymerase III subunit beta [K02338; EC 2.7.7.7]
  A3Q34_03430: DNA polymerase III subunit gamma/tau [K02343; EC 2.7.7.7]
  A3Q34_15145: DNA polymerase III subunit delta [K02340; EC 2.7.7.7]
  A3Q34_17470: hypothetical protein [K02341; EC 2.7.7.7]
  A3Q34_02590: DNA polymerase III subunit epsilon [K02342; EC 2.7.7.7]
  A3Q34_05135: DNA polymerase III subunit epsilon [K02342; EC 2.7.7.7]
  A3Q34_11160: DNA polymerase III subunit epsilon [K02342; EC 2.7.7.7]
  A3Q34_13570: DNA polymerase III subunit chi [K02339; EC 2.7.7.7]
  A3Q34_08695: primosomal protein N' [K04066; EC 5.6.2.4]
  A3Q34_11805: primosomal replication protein N [K02686]
  A3Q34_03490: hypothetical protein [K04067]

Name of this pathway: Homologous recombination - Colwellia sp. PAMC 20917
KEGG pathway coz03440
Class: Genetic Information Processing > Replication and repair
